Lactobacillus plantarum strain I61 (Tjmoutinho/Lactobacillus), a genome-scale metabolic model of Lactiplantibacillus plantarum: subsystems with one or two reactions
The model file names no subsystems; reactions are grouped by the subsystem or pathway that their identifiers have in BiGG, VMH, KEGG or MetaCyc, so a group may be only a fragment of its pathway.

Biosynthesis of siderophore group nonribosomal peptides
1. Isochorismate pyruvate-hydrolase, EC 3.3.2.1
   H2O + Isochorismate -> Pyruvate + 2,3-Dihydroxy-2,3-dihydrobenzoate  (cytosol)
   Genes: 1590_._324_._peg_._232

Limonene and pinene degradation
1. trans-2-Methyl-5-isopropylhexa-2,5-dienal dehydrogenase, EC 1.2.1.-
   H2O + NAD + trans-2-Methyl-5-isopropylhexa-2,5-dienal <-> NADH + 2 H+ + trans-2-Methyl-5-isopropylhexa-2,5-dienoic acid  (cytosol)
   Genes: 1590_._324_._peg_._1607
2. cis-2-Methyl-5-isopropylhexa-2,5-dienal dehydrogenase, EC 1.2.1.-
   H2O + NAD + cis-2-Methyl-5-isopropylhexa-2,5-dienal <-> NADH + 2 H+ + cis-2-Methyl-5-isopropylhexa-2,5-dienoic acid  (cytosol)
   Genes: 1590_._324_._peg_._1607

S-adenosyl-L-methionine cycle I
1. S-ribosylhomocysteine lyase, EC 4.4.1.21
   S-Ribosylhomocysteine -> Homocysteine + 4-5-dihydroxy-2-3-pentanedione  (cytosol)
   Genes: 1590_._324_._peg_._886

superpathway of purines degradation in plants
1. Guanosine aminohydrolase, EC 3.5.4.15
   H2O + H+ + Guanosine <-> NH3 + Xanthosine  (cytosol)
   Genes: 1590_._324_._peg_._1620

homospermidine biosynthesis
1. Spermidine:putrescine 4-aminobutyltransferase (propane-1,3-diamine-forming), EC 2.5.1.44, 2.5.1.45
   Putrescine + Spermidine <-> 1,3-Propanediamine + Homospermidine  (cytosol)
   Genes: 1590_._324_._peg_._1556

(aminomethyl)phosphonate degradation
1. diphosphate phosphohydrolase, EC 3.6.1.1
   H2O + PPi -> 2 Phosphate + H+  (cytosol)
   Genes: 1590_._324_._peg_._2551

Tropane, piperidine and pyridine alkaloid biosynthesis
1. Putrescine:putrescine 4-aminobutyltransferase (ammonia-forming), EC 2.5.1.44
   2 Putrescine <-> NH3 + Homospermidine  (cytosol)
   Genes: 1590_._324_._peg_._1556

Ascorbate and aldarate metabolism
1. galactarate hydro-lyase (5-dehydro-4-deoxy-D-glucarate-forming), EC 4.2.1.42
   D-Mucic acid -> H2O + 5-Dehydro-4-deoxy-D-glucarate  (cytosol)
   Genes: 1590_._324_._peg_._2313
2. rxn07493, EC 2.7.7.-, 2.7.7.69
   Phosphate + H+ + GDP-L-galactose <-> GDP + L-Galactose 1-phosphate  (cytosol)
   Genes: 1590_._324_._peg_._1059

Inositol phosphate metabolism
1. 1D-myo-Inositol 1-phosphate phosphohydrolase, EC 3.1.3.25
   H2O + Inositol 1-phosphate -> Phosphate + L-Inositol  (cytosol)
   Genes: 1590_._324_._peg_._1301
2. 1D-myo-Inositol 4-phosphate phosphohydrolase, EC 3.1.3.25
   H2O + Inositol 4-phosphate -> Phosphate + L-Inositol  (cytosol)
   Genes: 1590_._324_._peg_._1301

pyruvate fermentation to opines
1. N-(D-1-carboxyethyl)-beta-alanine:NAD+ oxidoreductase (beta-alanine-forming), EC 1.5.1.26
   H2O + NAD + beta-Alanopine <-> NADH + Pyruvate + H+ + beta-Alanine  (cytosol)
   Genes: 1590_._324_._peg_._1063

L-proline biosynthesis II (from arginine)
1. L-Citrulline N5-carbamoyldihydrolase, EC 3.5.1.20
   H2O + 2 H+ + Citrulline <-> CO2 + NH3 + Ornithine  (cytosol)
   Genes: 1590_._324_._peg_._1606 or 1590_._324_._peg_._2975 or 1590_._324_._peg_._470 or 1590_._324_._peg_._639

poly(ribitol phosphate) wall teichoic acid biosynthesis I (B. subtilis)
1. UDP-N-acetyl-D-mannosamine:N-acetyl-beta-D-glucosaminyldiphosphoundecaprenol beta-1,4-N-acetylmannosaminyltransferase, EC 2.4.1.187
   UDP-N-acetyl-D-mannosamine + Undecaprenyl diphospho N-acetyl-glucosamine <-> UDP + N-Acetyl-beta-D-mannosaminyl-1,4-N-acetyl-D- glucosaminyldiphosphoundecaprenol  (cytosol)
   Genes: 1590_._324_._peg_._3007

fructan biosynthesis
1. sucrose:sucrose 1'-beta-D-fructosyltransferase, EC 2.4.1.99
   2 Sucrose <-> D-Glucose + 1F-beta-D-Fructosylsucrose  (cytosol)
   Genes: 1590_._324_._peg_._1910 or 1590_._324_._peg_._3006

glycerol degradation I
1. glycerol transport in/out via diffusion reversible
   Glycerol [cytosol] <-> Glycerol [extracellular]
   Genes: 1590_._324_._peg_._2300 or 1590_._324_._peg_._2619 or 1590_._324_._peg_._505 or 1590_._324_._peg_._558 or 1590_._324_._peg_._713

citrate lyase activation
1. ATP:3'-dephospho-CoA 5-triphosphoribosyltransferase, EC 2.4.2.52, 2.7.8.25
   ATP + Dephospho-CoA <-> Adenine + 2'-(5''-triphosphoribosyl)-3'-dephospho-CoA  (cytosol)
   Genes: 1590_._324_._peg_._2457

Clavulanic acid biosynthesis
1. rxn03762, EC 2.5.1.66
   L-Arginine + Glyceraldehyde3-phosphate <-> Phosphate + H+ + L-N2-(2-Carboxyethyl)arginine  (cytosol)
   Genes: 1590_._324_._peg_._2235 or 1590_._324_._peg_._2445

Synthesis and degradation of ketone bodies
1. acetyl-CoA:acetoacetyl-CoA C-acetyltransferase (thioester-hydrolysing, carboxymethyl-forming), EC 2.3.3.10, 4.1.3.5
   H2O + Acetyl-CoA + Acetoacetyl-CoA -> CoA + H+ + HMG-CoA  (cytosol)
   Genes: 1590_._324_._peg_._1231

Arachidonic acid metabolism
1. Glutathione: 15-HPETE oxidoreductase, EC 1.11.1.9
   2 GSH + 15(S)-HPETE <-> H2O + Oxidized glutathione + 15(S)-HETE  (cytosol)
   Genes: 1590_._324_._peg_._1737
2. Glutathione: 5-HPETE oxidoreductase, EC 1.11.1.9
   2 GSH + 5(S)-HPETE <-> H2O + Oxidized glutathione + 5-HETE  (cytosol)
   Genes: 1590_._324_._peg_._1737

Ether lipid metabolism
1. rxn07261, EC 2.7.8.1
   CMP + 2 H+ + Plasmenylethanolamine <-> CDPethanolamine + 1-Alkenyl-2-acylglycerol  (cytosol)
   Genes: 1590_._324_._peg_._1346
2. CDPethanolamine:1-alkyl-2-acylglycerol ethanolaminephosphotransferase, EC 2.7.8.1
   CDPethanolamine + 1-Alkyl-2-acylglycerol <-> CMP + 2 H+ + 1-Alkyl-2-acylglycerophosphoethanolamine  (cytosol)
   Genes: 1590_._324_._peg_._1346

Lipoic acid metabolism
1. ATP:lipoate adenylyltransferase, EC 2.7.7.63
   ATP + Lipoate <-> PPi + Lipoyl-AMP  (cytosol)
   Genes: 1590_._324_._peg_._1549 or 1590_._324_._peg_._1945

succinoglycan biosynthesis
1. UDP galactose:undecaprenyl-phosphate galactose phosphotransferase, EC 2.7.8.6
   UDP-galactose + Undecaprenylphosphate <-> UMP + alpha-D-Galactosyl-diphosphoundecaprenol  (cytosol)
   Genes: 1590_._324_._peg_._1265 or 1590_._324_._peg_._2810

Polycyclic aromatic hydrocarbon degradation
1. rxn03921, EC 1.2.1.-
   H2O + NAD + 1-Hydroxy-2-naphthaldehyde <-> NADH + 2 H+ + 1-Hydroxy-2-naphthoate  (cytosol)
   Genes: 1590_._324_._peg_._1607
2. 2-formylbenzoate:NAD+ oxidoreductase, EC 1.2.1.78
   H2O + NAD + o-Formylbenzoic acid <-> NADH + 2 H+ + Phthalate  (cytosol)
   Genes: 1590_._324_._peg_._1607

Chloroalkane and chloroalkene degradation
1. trans-3-Chloro-2-propene-1-ol:NAD+ oxidoreductase, EC 1.1.1.1
   NAD + trans-3-Chloro-2-propene-1-ol <-> NADH + H+ + 3-Chloroallyl aldehyde  (cytosol)
   Genes: 1590_._324_._peg_._1178 or 1590_._324_._peg_._1640 or 1590_._324_._peg_._2037 or 1590_._324_._peg_._237 or 1590_._324_._peg_._394
2. cis-3-Chloro-2-propene-1-ol:NAD+ oxidoreductase, EC 1.1.1.1
   NAD + cis-3-Chloro-2-propene-1-ol <-> NADH + H+ + cis-3-Chloroallyl aldehyde  (cytosol)
   Genes: 1590_._324_._peg_._1178 or 1590_._324_._peg_._1640 or 1590_._324_._peg_._2037 or 1590_._324_._peg_._237 or 1590_._324_._peg_._394

Flavone and flavonol biosynthesis
1. S-Adenosyl-L-methionine:5,7,4'-trihydroxyflavone 4'-O-methyltransferase, EC 2.1.1.75
   S-Adenosyl-L-methionine + Apigenin <-> S-Adenosyl-homocysteine + H+ + Acacetin  (cytosol)
   Genes: 1590_._324_._peg_._1879 or 1590_._324_._peg_._268

Butanoate metabolism
1. (R)-Acetoin racemase, EC 5.1.2.4
   ACTN <-> (S)-Acetoin  (cytosol)
   Genes: 1590_._324_._peg_._198

rubber biosynthesis
1. Farnesyl diphosphate:Isopentenyl diphosphate farnesyl cistransferase, EC 2.5.1.-
   Isopentenyldiphosphate + Farnesyldiphosphate -> PPi + H+ + trans,trans,cis-Geranylgeranyl diphosphate  (cytosol)
   Genes: 1590_._324_._peg_._922

Nitrogen metabolism
1. nitrite:NADP+ oxidoreductase, EC 1.7.1.2, 1.7.1.3
   H2O + NADP + Nitrite <-> NADPH + H+ + Nitrate  (cytosol)
   Genes: 1590_._324_._peg_._1793

sophoraflavanone G biosynthesis
1. dimethylallyl-diphosphate:leachianone-G 2''-dimethylallyltransferase, EC 2.5.1.71
   DMAPP + Leachianone G <-> PPi + H+ + Sophoraflavanone G  (cytosol)
   Genes: 1590_._324_._peg_._159

galactitol degradation
1. galactitol-1-phosphate:NAD+ oxidoreductase, EC 1.1.1.251
   NAD + Galactitol 1-phosphate <-> NADH + L-Tagatose 6-phosphate  (cytosol)
   Genes: 1590_._324_._peg_._630

glycerol degradation V
1. Phosphoenolpyruvate:glycerone phosphotransferase, EC 2.7.1.121
   Phosphoenolpyruvate + Glycerone <-> Pyruvate + Glycerone-phosphate  (cytosol)
   Genes: 1590_._324_._peg_._557 or 1590_._324_._peg_._557 or 1590_._324_._peg_._556 or (1590_._324_._peg_._554 or 1590_._324_._peg_._555)

Fatty Acid Degradation
1. primary_alcohol:NAD+ oxidoreductase, EC 1.1.1.1, 1.1.1.71
   NAD + 1-Alcohol <-> NADH + H+ + RCHO  (cytosol)
   Genes: 1590_._324_._peg_._1178 or 1590_._324_._peg_._1640 or 1590_._324_._peg_._2037 or 1590_._324_._peg_._237 or 1590_._324_._peg_._394
2. Acetyl-CoA:acetyl-CoA C-acetyltransferase, EC 2.3.1.9
   2 Acetyl-CoA -> CoA + Acetoacetyl-CoA  (cytosol)

heterolactic fermentation
1. rxn11040, EC 1.1.1.343, 1.1.1.44
   NAD + 6-Phospho-D-gluconate <-> NADH + CO2 + D-Ribulose5-phosphate  (cytosol)
   Genes: 1590_._324_._peg_._125 or 1590_._324_._peg_._2828

ATP biosynthesis
1. F(1)-ATPase, EC 3.6.3.14, 7.1.2.2
   ADP [cytosol] + Phosphate [cytosol] + 4 H+ [extracellular] <-> H2O [cytosol] + ATP [cytosol] + 3 H+ [cytosol]
   Genes: 1590_._324_._peg_._2446 and 1590_._324_._peg_._2447 and 1590_._324_._peg_._2448 and 1590_._324_._peg_._2449

D-Alanine metabolism
1. alanine racemase, EC 5.1.1.1
   L-Alanine <-> D-Alanine  (cytosol)
   Genes: 1590_._324_._peg_._2246 or 1590_._324_._peg_._110
2. D-AlanineD-Alanine ligase (ADP-forming), EC 6.3.2.4
   ATP + 2 D-Alanine -> ADP + Phosphate + H+ + Ala-Ala  (cytosol)

Lipopolysaccharide biosynthesis
1. CTP:3-deoxy-D-manno-octulosonate cytidylyltransferase, EC 2.7.7.38
   CTP + KDO -> PPi + H+ + CMP-KDO  (cytosol)
   Genes: 1590_._324_._peg_._923

superpathway of methylglyoxal degradation
1. D-lactate dehydrogenase, EC 1.1.-.-, 1.1.2.4, 1.1.5.-
   D-Lactate + Ubiquinone-8 -> Pyruvate + Ubiquinol-8  (cytosol)
   Genes: 1590_._324_._peg_._1223 or 1590_._324_._peg_._2133

aerobic respiration I (cytochrome c)
1. dihydronicotinamide adenine dinucleotide-coenzyme Q reductase, EC 1.6.5.2, 1.6.5.3, 1.6.5.9
   NADH + H+ + Ubiquinone-8 -> NAD + Ubiquinol-8  (cytosol)
   Genes: 1590_._324_._peg_._1657

dibenzothiophene desulfurization
1. 2'-hydroxybiphenyl-2-sulfinate sulfohydrolase, EC 3.13.1.3
   H2O + 2'-Hydroxybiphenyl-2-sulfinate <-> Sulfite + 2-Biphenylol  (cytosol)
   Genes: 1590_._324_._peg_._561 or 1590_._324_._peg_._575 or 1590_._324_._peg_._578

lactose degradation II
1. 3-Ketolactose galactohydrolase, EC 3.2.1.23
   H2O + 3-Ketolactose <-> beta-D-Glucose + 3-Keto-beta-D-galactose  (cytosol)
   Genes: 1590_._324_._peg_._687

Carotenoid biosynthesis
1. violaxanthin-neoxanthin isomerase (epoxide-opening), EC 5.3.99.9
   Violaxanthin <-> Neoxanthin  (cytosol)
   Genes: 1590_._324_._peg_._3045 or 1590_._324_._peg_._781
2. violaxanthin-neoxanthin isomerase (epoxide-opening), EC 5.3.99.9
   9'-cis-Neoxanthin <-> 9-cis-Violaxanthin  (cytosol)
   Genes: 1590_._324_._peg_._3045 or 1590_._324_._peg_._781

Cyanoamino acid metabolism
1. (Z)-phenylacetaldehyde-oxime hydro-lyase, EC 4.99.1.7
   (Z)-Phenylacetaldehyde oxime <-> H2O + Benzyl cyanide  (cytosol)
   Genes: 1590_._324_._peg_._2246

ophiobolin F biosynthesis
1. geranylgeranyl-diphosphate:isopentenyl-diphosphate transtransferase, EC 2.5.1.81
   Isopentenyldiphosphate + Geranylgeranyl diphosphate -> PPi + H+ + pendp  (cytosol)
   Genes: (1590_._324_._peg_._1418 or 1590_._324_._peg_._2263) or 1590_._324_._peg_._1417

Metabolism of xenobiotics by cytochrome P450
1. Trichloroethanol:NAD+ oxidoreductase, EC 1.1.1.1
   NADH + H+ + Chloral hydrate <-> H2O + NAD + Trichloroethanol  (cytosol)
   Genes: 1590_._324_._peg_._1178 or 1590_._324_._peg_._1640 or 1590_._324_._peg_._2037 or 1590_._324_._peg_._237 or 1590_._324_._peg_._394

Glycosphingolipid biosynthesis - ganglio series
1. CMP-N-acetylneuraminate:alpha-N-acetylneuraminyl-2,3-beta-D-galactoside alpha-2,8-N-acetylneuraminyltransferase, EC 2.4.99.8
   CMP-N-acetylneuraminate + GM3 <-> CMP + H+ + GD3  (cytosol)
   Genes: 1590_._324_._peg_._180
2. D-Galactosyl-N-acetyl-D-galactosaminyl-(N-acetylneuraminyl)-D- galactosyl-D-glucosylceramide galactohydrolase, EC 3.2.1.23
   H2O + GM1 <-> Galactose + GM2  (cytosol)
   Genes: 1590_._324_._peg_._687

Benzoate degradation
1. 4-Carboxymuconolactone carboxy-lyase, EC 4.1.1.44
   H+ + 4-Carboxymuconolactone -> CO2 + 3-oxoadipate-enol-lactone  (cytosol)
   Genes: 1590_._324_._peg_._2055 or 1590_._324_._peg_._2806
2. 4-hydroxybenzoate,NADPH:oxygen oxidoreductase (1-hydroxylating, decarboxylating), EC 1.14.13.64
   H2O + NADP + CO2 + Quinol -> NADPH + O2 + 2 H+ + 4-Hydroxybenzoate  (cytosol)

L-methionine salvage from L-homocysteine
1. S-methylmethionine homocysteine transmethylase, EC 2.1.1.10
   Homocysteine + S-Methyl-L-methionine <-> 2 L-Methionine + H+  (cytosol)
   Genes: 1590_._324_._peg_._3053

Zeatin biosynthesis
1. 2-Isopentenyl-diphosphate:ATP delta2-isopentenyltransferase, EC 2.5.1.-, 2.5.1.112
   ATP + DMAPP <-> PPi + H+ + Isopentenyl-ATP  (cytosol)
   Genes: 1590_._324_._peg_._1772
2. 2-Isopentenyl-diphosphate:ADP delta2-isopentenyltransferase, EC 2.5.1.-, 2.5.1.112
   ADP + DMAPP <-> PPi + H+ + Isopentenyl-ADP  (cytosol)
   Genes: 1590_._324_._peg_._1772

L-lysine biosynthesis V
1. rxn04658, EC 1.2.1.-
   NADPH + H+ + N2-Acetyl-L-aminoadipyl-delta-phosphate -> NADP + Phosphate + N2-Acetyl-L-aminoadipate semialdehyde  (cytosol)
   Genes: 1590_._324_._peg_._1607

Sesquiterpenoid and triterpenoid biosynthesis
1. (2E,6E)-farnesyl-diphosphate lyase [(3E,6E)-alpha-farnesene-forming], EC 4.2.3.46
   Farnesyldiphosphate <-> PPi + H+ + alpha-Farnesene  (cytosol)
   Genes: 1590_._324_._peg_._935

superpathway of cytosolic glycolysis (plants), pyruvate dehydrogenase and TCA cycle
1. 2-Oxoglutarate dehydrogenase complex, EC 1.2.1.M9, 1.2.4.2, 1.8.1.4
   NAD + CoA + 2-Oxoglutarate <-> NADH + CO2 + Succinyl-CoA  (cytosol)
   Genes: 1590_._324_._peg_._3303

Drug metabolism - other enzymes
1. 5-fluorouridine monophosphate:diphosphate phospho-alpha-D-ribosyl-transferase, EC 2.4.2.10
   PRPP + 5-FU <-> PPi + 5-Fluorouridine monophosphate  (cytosol)
   Genes: 1590_._324_._peg_._1954
2. 5'-deoxy-5-fluorocytidine aminohydrolase, EC 3.5.4.5
   H2O + H+ + 5'-Deoxy-5-fluorocytidine <-> NH3 + Doxifluridine  (cytosol)
   Genes: 1590_._324_._peg_._177

Styrene degradation
1. AMID5, EC 3.5.1.4
   H2O + Acrylamide -> NH3 + Acrylate  (cytosol)
   Genes: 1590_._324_._peg_._2181

C5-Branched dibasic acid metabolism
1. methyloxaloacetate carboxy-lyase (2-oxobutanoate-forming), EC 4.1.1.3
   CO2 + 2-Oxobutyrate <-> H+ + Methyloxaloacetate  (cytosol)
   Genes: 1590_._324_._peg_._301

Tyrosine metabolism
1. 4-Hydroxyphenylpyruvate:oxygen oxidoreductase (decarboxylating), EC 1.2.3.13
   O2 + 2 p-hydroxyphenylpyruvate <-> 2 CO2 + 2 4-Hydroxyphenylacetate  (cytosol)
   Genes: 1590_._324_._peg_._1560 or 1590_._324_._peg_._2151 or 1590_._324_._peg_._2153 or 1590_._324_._peg_._591 or 1590_._324_._peg_._593
2. 3,4-Dihydroxyphenylethyleneglycol:NAD+ oxidoreductase, EC 1.1.1.1
   NAD + 3,4-Dihydroxyphenylethyleneglycol <-> NADH + H+ + 3,4-Dihydroxymandelaldehyde  (cytosol)
   Genes: 1590_._324_._peg_._1178 or 1590_._324_._peg_._1640 or 1590_._324_._peg_._2037 or 1590_._324_._peg_._237 or 1590_._324_._peg_._394

sedoheptulose bisphosphate bypass
1. ATP:Sedoheptulose 7-phosphate 1-phosphotransferase, EC 2.7.1.11
   ATP + Sedoheptulose7-phosphate <-> ADP + H+ + Sedoheptulose 1,7-bisphosphate  (cytosol)
   Genes: 1590_._324_._peg_._1038 or (1590_._324_._peg_._1457 or 1590_._324_._peg_._2593)

pentose phosphate pathway (oxidative branch) I
1. D-glucose-6-phosphate:NADP+ 1-oxidoreductase, EC 1.1.1.363, 1.1.1.49
   NADP + D-glucose-6-phosphate <-> NADPH + H+ + 6-phospho-D-glucono-1-5-lactone  (cytosol)
   Genes: 1590_._324_._peg_._1518

superpathway of pentose and pentitol degradation
1. D-Arabinonate hydro-lyase, EC 4.2.1.5
   D-Arabinonate <-> H2O + 2-Dehydro-3-deoxy-D-xylonate  (cytosol)
   Genes: 1590_._324_._peg_._3262 or 1590_._324_._peg_._534

enterobacterial common antigen biosynthesis
1. UDP-N-acetyl-D-glucosamine:undecaprenyl-phosphate N-acetyl-D-glucosamine phosphotransferase, EC 2.7.8.33
   UDP-N-acetylglucosamine + Undecaprenylphosphate -> UMP + Undecaprenyl diphospho N-acetyl-glucosamine  (cytosol)

L-isoleucine degradation I
1. (S)-3-methyl-2-oxopentanoate:NAD+ 2-oxidoreductase (CoA-methylbutanoylating), EC 1.2.1.-, 1.2.1.25
   NAD + CoA + 3MOP -> NADH + CO2 + 2-Methylbutyryl-CoA  (cytosol)

superpathway of ergosterol biosynthesis I
1. Squalene synthase, EC 2.5.1.21
   NADP + 2 PPi + H+ + Supraene -> NADPH + 2 Farnesyldiphosphate  (cytosol)

L-leucine degradation I
1. 4-methyl-2-oxopentanoate:NAD+ oxidoreductase (CoA-mehtylpropanoylating), EC 1.2.1.25
   NAD + CoA + 4MOP -> NADH + CO2 + Isovaleryl-CoA  (cytosol)